Alcanivorax-pacificus (paromita98/RECONSTRUCTION-OF-GENOME-SCALE-METABOLIC-MODEL): L-leucine degradation I
Organism: Isoalcanivorax pacificus
11 reactions and 17 genes.

- 2-Oxoglutarate + L-Leucine <-> L-Glutamate + 4MOP in the cytosol. L-Leucine:2-oxoglutarate aminotransferase (EC 2.6.1.42), no gene assigned. KEGG R01090; MetaNetX MNXR96229.
- 2-Oxoglutarate + L-Valine <-> L-Glutamate + 3-Methyl-2-oxobutanoate in the cytosol. L-Valine:2-oxoglutarate aminotransferase (EC 2.6.1.42), no gene assigned. KEGG R01214; MetaNetX MNXR96230.
- 2-Oxoglutarate + L-Isoleucine <-> L-Glutamate + 3MOP in the cytosol. L-Isoleucine:2-oxoglutarate aminotransferase (EC 2.6.1.42), no gene assigned. KEGG R02199; MetaNetX MNXR96228.
- NAD + CoA + 3MOP -> CO2 + NADH + 2-Methylbutyryl-CoA in the cytosol. (S)-3-methyl-2-oxopentanoate:NAD+ 2-oxidoreductase (CoA-methylbutanoylating) (EC 1.2.1.25), encoded by NZ_CP004387_1_1786635_1787879. MetaNetX MNXR102174.
- NAD + CoA + 3-Methyl-2-oxobutanoate -> CO2 + NADH + Isobutyryl-CoA in the cytosol. 3-methyl-2-oxobutanoate:NAD+ oxidoreductase (CoA-mehtylpropanoylating) (EC 1.2.1.25), encoded by NZ_CP004387_1_1786635_1787879. KEGG R01210; MetaNetX MNXR102173.
- NAD + CoA + 4MOP -> CO2 + NADH + Isovaleryl-CoA in the cytosol. 4-methyl-2-oxopentanoate:NAD+ oxidoreductase (CoA-mehtylpropanoylating) (EC 1.2.1.25), encoded by NZ_CP004387_1_1786635_1787879. KEGG R01651; MetaNetX MNXR102172.
- H+ + FAD + Isovaleryl-CoA -> FADH2 + Dimethylacryloyl-CoA in the cytosol. 3-Methylbutanoyl-CoA:(acceptor) 2,3-oxidoreductase (EC 1.3.8.4), encoded by NZ_CP004387_1_1486070_1487230 or NZ_CP004387_1_1494203_1495345 or NZ_CP004387_1_1655092_1656213 or NZ_CP004387_1_1928012_1926861 or NZ_CP004387_1_21444_22580 or NZ_CP004387_1_2287993_2289123 or NZ_CP004387_1_3649695_3650813. KEGG R04095; MetaNetX MNXR95318.
- ATP + H2CO3 + Dimethylacryloyl-CoA -> Phosphate + H+ + ADP + 3-Methylglutaconyl-CoA in the cytosol. 3-Methylcrotonoyl-CoA:carbon-dioxide ligase (ADP-forming) (EC 6.4.1.4), encoded by (NZ_CP004387_1_1924425_1922467 or NZ_CP004387_1_2290045_2291976 or NZ_CP004387_1_2768702_2765130 or NZ_CP004387_1_3155006_3156370 or NZ_CP004387_1_580532_584122) and (NZ_CP004387_1_1926837_1925233 or NZ_CP004387_1_2286359_2287972). KEGG R04138; MetaNetX MNXR101411.
- HMG-CoA <-> H2O + 3-Methylglutaconyl-CoA in the cytosol. (S)-3-Hydroxy-3-methylglutaryl-CoA hydro-lyase (trans-3-methylglutaconyl-CoA-forming) (EC 4.2.1.18), encoded by NZ_CP004387_1_1925187_1924450. KEGG R02085; MetaNetX MNXR107307.
- HMG-CoA -> Acetyl-CoA + Acetoacetate in the cytosol. (S)-3-hydroxy-3-methylglutaryl-CoA acetoacetate-lyase (acetyl-CoA-forming) (EC 4.1.3.4), encoded by NZ_CP004387_1_130864_131742. KEGG R01360; MetaNetX MNXR106950.
- 3-Hydroxy-3-(4-methylpent-3-en-1-yl)glutaryl-CoA <-> Acetate + 7-Methyl-3-oxo-6-octenoyl-CoA in the cytosol. 3-hydroxy-3-(4-methylpent-3-en-1-yl)glutaryl-CoA acetate-lyase (7-methyl-3-oxooct-6-enoyl-CoA-forming) (EC 4.1.3.4), encoded by NZ_CP004387_1_130864_131742. KEGG R08090; MetaNetX MNXR111669.

Genes: NZ_CP004387_1_1786635_1787879, NZ_CP004387_1_130864_131742, NZ_CP004387_1_1925187_1924450, NZ_CP004387_1_1486070_1487230, NZ_CP004387_1_1494203_1495345, NZ_CP004387_1_1655092_1656213, NZ_CP004387_1_1928012_1926861, NZ_CP004387_1_21444_22580, NZ_CP004387_1_2287993_2289123, NZ_CP004387_1_3649695_3650813, NZ_CP004387_1_1924425_1922467, NZ_CP004387_1_2290045_2291976, NZ_CP004387_1_2768702_2765130, NZ_CP004387_1_3155006_3156370, NZ_CP004387_1_580532_584122, NZ_CP004387_1_1926837_1925233, NZ_CP004387_1_2286359_2287972